TBhypo2152_SEED_model (joshamilton/Hamilton_acI_2017): Pyruvate metabolism
Organism: an organism or community that the file does not name
3 reactions and 3 genes.
The model file names no subsystems; reactions are grouped by the subsystem or pathway that their identifiers have in BiGG, VMH, KEGG or MetaCyc, so a group may be only a fragment of its pathway.

reaction | equation | compartment | EC | gene rule | PMID
rxn01274_c0: S-(2-Hydroxyacyl)glutathione hydrolase | H2O + (R)-S-Lactoylglutathione -> H+ + GSH + D-Lactate | cytosol_0 | 3.1.2.6 | TBhypo2152_CDS_920 | -
rxn00161_c0: (S)-Malate:NADP+ oxidoreductase(oxaloacetate-decarboxylating) | L-Malate + NADP -> Pyruvate + CO2 + NADPH | cytosol_0 | 4.1.1.3 | TBhypo2152_CDS_1166 | -
rxn00145_c0: (S)-Lactate:ferricytochrome-c 2-oxidoreductase | L-Lactate + 2 Cytochrome c3+ <-> 2 H+ + Pyruvate + 2 Cytochrome c2+ | cytosol_0 | 1.1.2.3 | TBhypo2152_CDS_1026 | -